One subsystem of Skeletal Muscle ['T1(81461)'] (ACabbia/tissueModels-distance), a genome-scale metabolic model of an organism or community that the file does not name: 20 reactions and 12 genes.
The model file names no subsystems; reactions are grouped by the subsystem or pathway that their identifiers have in BiGG, VMH, KEGG or MetaCyc, so a group may be only a fragment of its pathway.

reaction | equation | compartment | EC | gene rule | PMID
aldo-keto reductase family 1, member D1 (delta 4-3-ketosteroid-5-beta-reductase) | proton + NADPH(4-) + 7alpha,12alpha-dihydroxycholest-4-en-3-one → NADP(3-) + 7alpha,12alpha-dihydroxy-5beta-cholestan-3-one | cytoplasm | 1.3.99.6 | HGNC:388 | -
aldo-keto reductase family 1, member C4 (chlordecone reductase; 3-alpha hydroxysteroid dehydrogenase, type I; dihydrodiol dehydrogenase 4) | proton + NADH(2-) + 7alpha,12alpha-dihydroxy-5beta-cholestan-3-one → NAD(1-) + 5beta-cholestane-3alpha,7alpha,12alpha-triol | cytoplasm | 1.1.1.50 | HGNC:387 | -
alpha-methylacyl-CoA racemase (reductase) | 3alpha,7alpha-dihydroxy-5beta-cholestan-26-oyl-CoA + 0.5 dioxygen → 3alpha,7alpha-dihydroxy-5beta-cholest-24-enoyl-CoA + water | peroxisome | - | HGNC:451 | -
hydroxysteroid (17-beta) dehydrogenase 4 | 3alpha,7alpha-dihydroxy-5beta-cholest-24-enoyl-CoA + water + NADP(3-) → 3alpha,7alpha-dihydroxy-24-oxo-5beta-cholestan-26-oyl-CoA + proton + NADPH(4-) | peroxisome | - | HGNC:5213 | -
peroxisomal thiolase 2 | coenzyme A(4-) + 3alpha,7alpha-dihydroxy-24-oxo-5beta-cholestan-26-oyl-CoA → chenodeoxycholoyl-CoA + propionyl-CoA(4-) | peroxisome | - | HGNC:10606 | -
hydroxysteroid (17-beta) dehydrogenase 4 | 3alpha,7alpha,12alpha-trihydroxy-5beta-cholest-24-en-26-oyl-CoA + proton + NADPH(4-) + dioxygen → 3alpha,7alpha,12alpha-trihydroxy-24-oxo-5beta-cholestan-26-oyl-CoA(4-) + water + NADP(3-) | peroxisome | - | HGNC:5213 | -
peroxisomal thiolase 2 | 3alpha,7alpha,12alpha-trihydroxy-24-oxo-5beta-cholestan-26-oyl-CoA(4-) + coenzyme A(4-) → choloyl-CoA(4-) + propionyl-CoA(4-) | peroxisome | 2.3.1.176 | HGNC:10606 | -
bile acid Coenzyme A: amino acid N-acyltransferase | choloyl-CoA(4-) + taurine → coenzyme A(4-) + taurocholate | peroxisome | 2.3.1.65 | HGNC:932 | -
Very-long-chain-fatty-acid-CoA ligase | ATP(4-) + coenzyme A(4-) + 3alpha,7alpha,12alpha-trihydroxy-5beta-cholestan-26-oic acid → AMP(2-) + (25R)-3alpha,7alpha,12alpha-trihydroxy-5beta-cholestan-26-oyl-CoA(4-) + diphosphate(3-) | peroxisome | 6.2.1.7 | HGNC:10996 | -
oxysterol 7alpha-hydroxylase | proton + NADPH(4-) + dioxygen + 26-hydroxycholesterol → water + NADP(3-) + 7alpha,26-dihydroxycholesterol | endoplasmic reticulum | 1.14.13.17 | HGNC:2596 and HGNC:9208 | -
sterol 12-alpha-hydroxylase (nadh) | proton + NADH(2-) + dioxygen + 7alpha-hydroxycholest-4-en-3-one → water + NAD(1-) + 7alpha,12alpha-dihydroxycholest-4-en-3-one | endoplasmic reticulum | - | HGNC:2653 | -
Very-long-chain-fatty-acid-CoA ligase | ATP(4-) + coenzyme A(4-) + 3alpha,7alpha-dihydroxy-5beta-cholestan-26-oic acid → AMP(2-) + 3alpha,7alpha-dihydroxy-5beta-cholestan-26-oyl-CoA + diphosphate(3-) | endoplasmic reticulum | 6.2.1.7 | HGNC:10996 or HGNC:10999 | -
Very-long-chain-fatty-acid-CoA ligase | ATP(4-) + coenzyme A(4-) + 3alpha,7alpha,12alpha-trihydroxy-5beta-cholestan-26-oic acid → AMP(2-) + (25R)-3alpha,7alpha,12alpha-trihydroxy-5beta-cholestan-26-oyl-CoA(4-) + diphosphate(3-) | endoplasmic reticulum | 6.2.1.7 | HGNC:10996 | -
5-beta-cholestane-3-alpha,7-alpha,12-alpha-triol 27-hydroxylase | proton + NADPH(4-) + dioxygen + 5beta-cholestane-3alpha,7alpha,12alpha-triol → water + NADP(3-) + 5beta-cholestane-3alpha,7alpha,12alpha,26-tetrol | mitochondrion | 1.14.13.15 | HGNC:2605 | -
5-beta-cholestane-3-alpha,7-alpha,12-alpha-triol 27-hydroxylase | NADP(3-) + 5beta-cholestane-3alpha,7alpha,12alpha,26-tetrol → proton + NADPH(4-) + 3alpha,7alpha,12alpha-trihydroxy-5beta-cholestan-26-al | mitochondrion | - | HGNC:2605 | -
5-beta-cholestane-3-alpha,7-alpha,12-alpha-triol 27-hydroxylase | NADPH(4-) + dioxygen + 3alpha,7alpha,12alpha-trihydroxy-5beta-cholestan-26-al → water + NADP(3-) + 3alpha,7alpha,12alpha-trihydroxy-5beta-cholestan-26-oic acid | mitochondrion | 1.14.13.15 | HGNC:2605 | -
5-beta-cytochrome P450, family 27, subfamily A, polypeptide 1 | proton + NADPH(4-) + dioxygen + 5beta-cholestane-3alpha,7alpha-diol → water + NADP(3-) + 5beta-cholestane-3alpha,7alpha,26-triol | mitochondrion | 1.14.13.15 | HGNC:2605 | -
5-beta-cytochrome P450, family 27, subfamily A, polypeptide 1 | proton + NADPH(4-) + dioxygen + 5beta-cholestane-3alpha,7alpha,26-triol → 2 water + NADP(3-) + 3alpha,7alpha-dihydroxy-5beta-cholestan-26-al | mitochondrion | - | HGNC:2605 | -
Cytochrome P450 27 | NADPH(4-) + dioxygen + 3alpha,7alpha-dihydroxy-5beta-cholestan-26-al → 3alpha,7alpha-dihydroxy-5beta-cholestan-26-oic acid + water + NADP(3-) | mitochondrion | 1.14.13.15 | HGNC:2605 | -
Cytochrome P450 27 | cholesterol + proton + NADPH(4-) + dioxygen → water + NADP(3-) + 26-hydroxycholesterol | mitochondrion | 1.14.13.15 | HGNC:2605 | -

Subsystem: Bile Acid Biosynthesis